Pathway: alpha-Linolenic acid metabolism - Escherichia coli O157:H7 Xuzhou21 (EHEC)
KEGG pathway elx00592
Organism: Escherichia coli O157:H7 Xuzhou21 (EHEC) (Prokaryotes > Bacteria > Enterobacteria > Escherichia)
Derived from the reference map by orthology, which does not show that the pathway is active here.
Class: Metabolism > Lipid metabolism

## Reactions
  3-Oxo-OPC8-CoA => OPC6-CoA. OPC6-CoA + Acetyl-CoA <=> CoA + 3-Oxo-OPC8-CoA (R07891, EC 2.3.1.16). Catalysed by acetyl-CoA acyltransferase: fadI (CDCO157_2990), fadA (CDCO157_4511).
  3-Oxo-OPC6-CoA => OPC4-CoA. OPC4-CoA + Acetyl-CoA <=> CoA + 3-Oxo-OPC6-CoA (R07895, EC 2.3.1.16). Catalysed by acetyl-CoA acyltransferase: fadI, fadA.
  3-Oxo-OPC4-CoA => (+)-7-Isojasmonic acid CoA. (+)-7-Isojasmonic acid CoA + Acetyl-CoA <=> CoA + 3-Oxo-OPC4-CoA (R07899, EC 2.3.1.16). Catalysed by acetyl-CoA acyltransferase: fadI, fadA.

## Other genes on the map
  CDCO157_4489: phospholipase
